Pantothenate and coa biosynthesis in an organism or community that the file does not name
Subsystem of tarmodelspmobe2 (hongzhonglu/AlphaGEM), a genome-scale metabolic model of an organism or community that the file does not name. It holds 10 reactions and 9 genes.

1. 2-dehydropantoate 2-reductase (r_0019), EC 1.1.1.169
   2-dehydropantoate + H+ + NADPH => (R)-pantoate + NADP(+)  (cytosol)
   Genes: Q9HDU6

2. pantothenate synthase (r_0843), EC 6.3.2.1
   (R)-pantoate + ATP + beta-alanine => (R)-pantothenate + AMP + diphosphate + H+  (cytosol)
   Genes: Q09673

3. pantothenate kinase (r_0842), EC 2.7.1.33
   (R)-pantothenate + ATP => (R)-4'-phosphopantothenic acid + ADP + H+  (cytosol)
   Genes: O94630 or O74962

4. phosphopantothenate-cysteine ligase (r_0905), EC 6.3.2.5
   (R)-4'-phosphopantothenic acid + CTP + L-cysteine => CMP + diphosphate + H+ + N-[(R)-4-phosphonopantothenoyl]-L-cysteine  (cytosol)
   Genes: Q9USK7

5. 3-methyl-2-oxobutanoate hydroxymethyltransferase (r_0063), EC 2.1.2.11
   3-methyl-2-oxobutanoate + 5,10-methylenetetrahydrofolate + H2O => 2-dehydropantoate + THF  (mitochondrion)
   Genes: Q09672

6. acyl carrier protein synthase (r_0119), EC 2.7.8.7
   CoA + H2O => adenosine 3',5'-bismonophosphate + 2 H+ + pantetheine 4'-phosphate  (mitochondrion)
   Genes: G2TRL9

7. panthetheine-phosphate adenylyltransferase (r_1997)
   ATP + H+ + pantetheine 4'-phosphate => 3'-dephospho-CoA + diphosphate  (mitochondrion)

8. dephospho-CoA kinase (r_0334), EC 2.7.1.24
   3'-dephospho-CoA + ATP => ADP + CoA + H+  (mitochondrion)
   Genes: O74414

9. pantetheine-phosphate adenylyltransferase (r_0841), EC 2.7.7.3
   ATP + H+ + pantetheine 4'-phosphate => 3'-dephospho-CoA + diphosphate  (cytosol)
   Genes: Q10350
   Evidence: PMID 19266201

10. dephospho-CoA kinase (r_1736)
   3'-dephospho-CoA + ATP => ADP + CoA + H+  (cytosol)
   Genes: O74414